Pyrimidine synthesis in Streptococcus pneumoniae GA41538
Subsystem of AGORA2 Streptococcus pneumoniae GA41538, a genome-scale metabolic model of Streptococcus pneumoniae GA41538, version 2.01. It holds 22 reactions and 16 genes.

- 2 ATP + L-glutamine + Water + Bicarbonate -> 2 ADP + Carbamoyl phosphate + L-glutamate + 2 proton + hydrogenphosphate in the cytosol. Carbamoyl-Phosphate Synthase (Glutamine-Hydrolysing) (EC 6.3.5.5), encoded by 760813.3.1346_1.peg or 760813.3.1347_4.peg.
- L-aspartate + Carbamoyl phosphate -> N-Carbamoyl-L-aspartate + proton + hydrogenphosphate in the cytosol. aspartate carbamoyltransferase (EC 2.1.3.2), encoded by 760813.3.1348_5.peg.
- (S)-dihydroorotate + Water <-> N-Carbamoyl-L-aspartate + proton in the cytosol. Dihydroorotase (EC 3.5.2.3), encoded by 760813.3.1232_6.peg or 760813.3.1233_6.peg.
- ATP + L-glutamine + Water + UTP -> ADP + CTP + L-glutamate + 2 proton + hydrogenphosphate in the cytosol. CTP Synthase (Glutamine) (EC 6.3.4.2), encoded by 760813.3.572_19.peg.
- (S)-dihydroorotate + Fumarate -> Orotate + Succinate in the cytosol. Fumarate dependent DHORD (EC 1.3.98.1), encoded by 760813.3.837_9.peg.
- Orotate + 5-Phospho-alpha-D-ribose 1-diphosphate -> Orotidine 5-phosphate + Diphosphate in the cytosol. Orotidine-5-phosphate pyrophosphate phosphoribosyltransferase (EC 2.4.2.10), encoded by 760813.3.774_13.peg.
- proton + Orotidine 5-phosphate -> Carbon dioxide + UMP in the cytosol. Orotidine-5-Phosphate Decarboxylase (EC 4.1.1.23), encoded by 760813.3.773_14.peg.
- ATP + Uridine -> ADP + proton + UMP in the cytosol. Uridine Kinase (ATP:Uridine) (EC 2.7.1.213, 2.7.1.48), encoded by SPAR72_RS09820.
- Cytidine + dCTP -> CMP + dCDP + proton in the cytosol. cytidine kinase (dCTP:Cytidine) (EC 2.7.1.48), encoded by SPAR72_RS09820.
- Cytidine + dUTP -> CMP + dUDP + proton in the cytosol. cytidine kinase (dUTP:Cytidine) (EC 2.7.1.48), encoded by SPAR72_RS09820.
- Cytidine + dATP -> CMP + dADP + proton in the cytosol. cytidine kinase (dATP:Cytidine) (EC 2.7.1.48), encoded by SPAR72_RS09820.
- Cytidine + dGTP -> CMP + dGDP + proton in the cytosol. cytidine kinase (dGTP:Cytidine) (EC 2.7.1.48), encoded by SPAR72_RS09820.
- Cytidine + dTTP -> CMP + dTDP + proton in the cytosol. cytidine kinase (dTTP:Cytidine) (EC 2.7.1.48), encoded by SPAR72_RS09820.
- GTP + Uridine -> GDP + proton + UMP in the cytosol. uridine kinase (GTP:Uridine) (EC 2.7.1.48), encoded by SPAR72_RS09820.
- ITP(3-) + Uridine -> proton + IDP(3-) + UMP in the cytosol. uridine kinase (ITP:Uridine) (EC 2.7.1.48), encoded by SPAR72_RS09820.
- Uridine + UTP -> proton + UDP + UMP in the cytosol. uridine kinase (UTP:Uridine) (EC 2.7.1.48), encoded by SPAR72_RS09820.
- dCTP + Uridine -> dCDP + proton + UMP in the cytosol. uridine kinase (dCTP:Uridine) (EC 2.7.1.48), encoded by SPAR72_RS09820.
- dUTP + Uridine -> dUDP + proton + UMP in the cytosol. uridine kinase (dUTP:Uridine) (EC 2.7.1.48), encoded by SPAR72_RS09820.
- dATP + Uridine -> dADP + proton + UMP in the cytosol. uridine kinase (dATP:Uridine) (EC 2.7.1.48), encoded by SPAR72_RS09820.
- dGTP + Uridine -> dGDP + proton + UMP in the cytosol. uridine kinase (dGTP:Uridine) (EC 2.7.1.48), encoded by SPAR72_RS09820.
- dTTP + Uridine -> dTDP + proton + UMP in the cytosol. uridine kinase (dTTP:Uridine) (EC 2.7.1.48), encoded by SPAR72_RS09820.
- alpha-D-Ribose 5-phosphate + uracil <-> Water + Pseudouridine 5-phosphate in the cytosol. yUMP synthetase (EC 4.2.1.70), encoded by (SPAR72_RS11550 and SPAR72_RS09830) or (unknown gene and SPAR72_RS08650 and unknown gene and (SPAR72_RS07470 or SPAR72_RS05715) and SPAR72_RS12815 and unknown gene).

Genes: 760813.3.1348_5.peg, 760813.3.1346_1.peg, 760813.3.1347_4.peg, 760813.3.572_19.peg, 760813.3.837_9.peg, 760813.3.1232_6.peg, 760813.3.1233_6.peg, 760813.3.773_14.peg, 760813.3.774_13.peg, SPAR72_RS09820, SPAR72_RS11550, SPAR72_RS09830, SPAR72_RS08650, SPAR72_RS07470, SPAR72_RS05715, SPAR72_RS12815